EColiCore2-compressed  (klamt-lab/CommModelPy): Reactions with no subsystem
Organism: an organism or community that the file does not name
50 reactions.

- Citrate <-> cis-Aconitate + H2O in the internal_Species. ACONTa, no gene assigned.
- cis-Aconitate + H2O <-> Isocitrate in the internal_Species. ACONTb, no gene assigned.
- Isocitrate -> Glyoxylate + Succinate in the internal_Species. ICL, no gene assigned.
- H+ (h_p_ecoli1) + Succinate (succ_c_ecoli1) -> H+ (h_c_ecoli1) + Succinate (succ_p_ecoli1) in the internal_Species. SUCCt3pp, no gene assigned.
- 2 H+ (h_p_ecoli1) + Succinate (succ_p_ecoli1) -> 2 H+ (h_c_ecoli1) + Succinate (succ_c_ecoli1) in the internal_Species. SUCCt2 2pp, no gene assigned.
- D-Fructose1,6-bisphosphate <-> Dihydroxyacetonephosphate + Glyceraldehyde3-phosphate in the internal_Species. FBA, no gene assigned.
- 1.7178 3-Phospho-D-glycerate [internal_Species] + 3.8579 Acetyl-CoA [internal_Species] + 1.0752 2-Oxoglutarate [internal_Species] + 63.2803 ATP [internal_Species] + 0.002278 Dihydroxyacetonephosphate [internal_Species] + 0.38135 D-Erythrose4-phosphate [internal_Species] + 0.094488 D-Fructose6-phosphate [internal_Species] + 0.13903 Glycerol3-phosphate [internal_Species] + 1.4007 H+ [internal_Species] + 40.8722 H2O [internal_Species] + 1.8822 Nicotinamideadeninedinucleotide-reduced [internal_Species] + 13.225 Nicotinamideadeninedinucleotidephosphate-reduced [internal_Species] + 2.9276 Oxaloacetate [internal_Species] + 0.82896 Phosphoenolpyruvate [internal_Species] + 2.8394 Pyruvate [internal_Species] + 0.93398 alpha-D-Ribose5-phosphate [internal_Species] + 0.039804 D-Ribulose5-phosphate [internal_Species] + 0.52486 Succinyl-CoA [internal_Species] -> 0.58258 Acetate [internal_Species] + 60.6288 ADP [external_Species] + 2.6515 AMP [internal_Species] + 1.7972 CO2 [internal_Species] + 4.3828 CoenzymeA [external_Species] + 0.70838 Fumarate [internal_Species] + 0.054008 Glyceraldehyde3-phosphate [internal_Species] + 51.2225 H+ [internal_Species] + 1.8822 Nicotinamideadeninedinucleotide [external_Species] + 13.225 Nicotinamideadeninedinucleotidephosphate [external_Species] + 70.0155 Phosphate [external_Species] + 0.85927 Succinate [internal_Species]. Growth, no gene assigned.
- Fumarate + H2O <-> L-Malate in the internal_Species. FUM, no gene assigned.
- Dihydroxyacetone + Glyceraldehyde3-phosphate <-> D-Fructose6-phosphate in the internal_Species. F6PA, no gene assigned.
- D-Glucose6-phosphate <-> D-Fructose6-phosphate in the internal_Species. PGI, no gene assigned.
- Glyceraldehyde3-phosphate + Sedoheptulose7-phosphate <-> D-Erythrose4-phosphate + D-Fructose6-phosphate in the internal_Species. TALA, no gene assigned.
- D-Erythrose4-phosphate + D-Xylulose5-phosphate <-> D-Fructose6-phosphate + Glyceraldehyde3-phosphate in the internal_Species. TKT2, no gene assigned.
- alpha-D-Ribose5-phosphate + D-Xylulose5-phosphate <-> Glyceraldehyde3-phosphate + Sedoheptulose7-phosphate in the internal_Species. TKT1, no gene assigned.
- Dihydroxyacetonephosphate <-> Glyceraldehyde3-phosphate in the internal_Species. TPI, no gene assigned.
- Formate + H+ -> CO2 + H2 in the internal_Species. FHL, no gene assigned.
- D-Glucose (glc__D_p_ecoli1) + H+ (h_p_ecoli1) -> D-Glucose (glc__D_c_ecoli1) + H+ (h_c_ecoli1) in the internal_Species. GLCt2pp, no gene assigned.
- H2O + Methylglyoxal -> H+ + D-Lactate in the internal_Species. GLYOX3, no gene assigned.
- 6-phospho-D-glucono-1,5-lactone + H2O -> 6-Phospho-D-gluconate + H+ in the internal_Species. PGL, no gene assigned.
- 6-Phospho-D-gluconate -> 2-Dehydro-3-deoxy-D-gluconate6-phosphate + H2O in the internal_Species. EDD, no gene assigned.
- 2-Dehydro-3-deoxy-D-gluconate6-phosphate -> Glyceraldehyde3-phosphate + Pyruvate in the internal_Species. EDA, no gene assigned.
- 3-Phospho-D-glycerate <-> D-Glycerate2-phosphate in the internal_Species. PGM, no gene assigned.
- D-Glycerate2-phosphate <-> H2O + Phosphoenolpyruvate in the internal_Species. ENO, no gene assigned.
- D-Glucose + Phosphoenolpyruvate -> D-Glucose6-phosphate + Pyruvate in the internal_Species. GLCptspp, no gene assigned.
- alpha-D-Ribose5-phosphate <-> D-Ribulose5-phosphate in the internal_Species. RPI, no gene assigned.
- D-Ribulose5-phosphate <-> D-Xylulose5-phosphate in the internal_Species. RPE, no gene assigned.
- Citrate <-> cis-Aconitate + H2O in the internal_Species. ACONTa, no gene assigned.
- cis-Aconitate + H2O <-> Isocitrate in the internal_Species. ACONTb, no gene assigned.
- Isocitrate -> Glyoxylate + Succinate in the internal_Species. ICL, no gene assigned.
- H+ (h_p_ecoli2) + Succinate (succ_c_ecoli2) -> H+ (h_c_ecoli2) + Succinate (succ_p_ecoli2) in the internal_Species. SUCCt3pp, no gene assigned.
- Succinate (succ_p_ecoli2) + 2 H+ (h_p_ecoli2) -> 2 H+ (h_c_ecoli2) + Succinate (succ_c_ecoli2) in the internal_Species. SUCCt2 2pp, no gene assigned.
- D-Fructose1,6-bisphosphate <-> Dihydroxyacetonephosphate + Glyceraldehyde3-phosphate in the internal_Species. FBA, no gene assigned.
- 1.7178 3-Phospho-D-glycerate [internal_Species] + 3.8579 Acetyl-CoA [internal_Species] + 1.0752 2-Oxoglutarate [internal_Species] + 63.2803 ATP [internal_Species] + 0.002278 Dihydroxyacetonephosphate [internal_Species] + 0.38135 D-Erythrose4-phosphate [internal_Species] + 0.094488 D-Fructose6-phosphate [internal_Species] + 0.13903 Glycerol3-phosphate [internal_Species] + 1.4007 H+ [internal_Species] + 40.8722 H2O [internal_Species] + 1.8822 Nicotinamideadeninedinucleotide-reduced [internal_Species] + 13.225 Nicotinamideadeninedinucleotidephosphate-reduced [internal_Species] + 2.9276 Oxaloacetate [internal_Species] + 0.82896 Phosphoenolpyruvate [internal_Species] + 2.8394 Pyruvate [internal_Species] + 0.93398 alpha-D-Ribose5-phosphate [internal_Species] + 0.039804 D-Ribulose5-phosphate [internal_Species] + 0.52486 Succinyl-CoA [internal_Species] -> 0.58258 Acetate [internal_Species] + 2.6515 AMP [internal_Species] + 1.7972 CO2 [internal_Species] + 0.70838 Fumarate [internal_Species] + 0.054008 Glyceraldehyde3-phosphate [internal_Species] + 51.2225 H+ [internal_Species] + 0.85927 Succinate [internal_Species] + 60.6288 ADP [external_Species] + 4.3828 CoenzymeA [external_Species] + 1.8822 Nicotinamideadeninedinucleotide [external_Species] + 13.225 Nicotinamideadeninedinucleotidephosphate [external_Species] + 70.0155 Phosphate [external_Species]. Growth, no gene assigned.
- Fumarate + H2O <-> L-Malate in the internal_Species. FUM, no gene assigned.
- Dihydroxyacetone + Glyceraldehyde3-phosphate <-> D-Fructose6-phosphate in the internal_Species. F6PA, no gene assigned.
- D-Glucose6-phosphate <-> D-Fructose6-phosphate in the internal_Species. PGI, no gene assigned.
- Sedoheptulose7-phosphate + Glyceraldehyde3-phosphate <-> D-Erythrose4-phosphate + D-Fructose6-phosphate in the internal_Species. TALA, no gene assigned.
- D-Erythrose4-phosphate + D-Xylulose5-phosphate <-> D-Fructose6-phosphate + Glyceraldehyde3-phosphate in the internal_Species. TKT2, no gene assigned.
- alpha-D-Ribose5-phosphate + D-Xylulose5-phosphate <-> Glyceraldehyde3-phosphate + Sedoheptulose7-phosphate in the internal_Species. TKT1, no gene assigned.
- Dihydroxyacetonephosphate <-> Glyceraldehyde3-phosphate in the internal_Species. TPI, no gene assigned.
- Formate + H+ -> H2 + CO2 in the internal_Species. FHL, no gene assigned.
- D-Glucose (glc__D_p_ecoli2) + H+ (h_p_ecoli2) -> D-Glucose (glc__D_c_ecoli2) + H+ (h_c_ecoli2) in the internal_Species. GLCt2pp, no gene assigned.
- Methylglyoxal + H2O -> D-Lactate + H+ in the internal_Species. GLYOX3, no gene assigned.
- 6-phospho-D-glucono-1,5-lactone + H2O -> 6-Phospho-D-gluconate + H+ in the internal_Species. PGL, no gene assigned.
- 6-Phospho-D-gluconate -> 2-Dehydro-3-deoxy-D-gluconate6-phosphate + H2O in the internal_Species. EDD, no gene assigned.
- 2-Dehydro-3-deoxy-D-gluconate6-phosphate -> Glyceraldehyde3-phosphate + Pyruvate in the internal_Species. EDA, no gene assigned.
- 3-Phospho-D-glycerate <-> D-Glycerate2-phosphate in the internal_Species. PGM, no gene assigned.
- D-Glycerate2-phosphate <-> H2O + Phosphoenolpyruvate in the internal_Species. ENO, no gene assigned.
- D-Glucose + Phosphoenolpyruvate -> D-Glucose6-phosphate + Pyruvate in the internal_Species. GLCptspp, no gene assigned.
- alpha-D-Ribose5-phosphate <-> D-Ribulose5-phosphate in the internal_Species. RPI, no gene assigned.
- D-Ribulose5-phosphate <-> D-Xylulose5-phosphate in the internal_Species. RPE, no gene assigned.